Exchange and demand reactions in Bacillus subtilis subsp. subtilis str. 168
Subsystem of NfL1_transposed_filled_constrained (YahyaFarooqi/AntiGEM), a genome-scale metabolic model of Bacillus subtilis subsp. subtilis str. 168. It holds 17 reactions.

Boundary reactions, extracellular space, leaves the system: Acetate; CO2; Glycolate; H2O; H+.

Boundary reactions, extracellular space, enters the system: Iron (Fe3+); D-Glucose; L-Glutamate; Calcium; Citrate; Sulfate; L-Tryptophan; Potassium; Magnesium; Ammonium; O2; Phosphate.